AGORA2 Bacillus cereus G9241: Glycerophospholipid metabolism (part 2 of 2)
Organism: Bacillus cereus G9241
203 reactions and 91 genes.

reaction | equation | compartment | EC | gene rule | PMID
isotetradecanoyl-phosphatidate cytidylyltransferase | CTP + H+ + 1,2-diisotetradecanoyl-sn-glycerol 3-phosphate (12-methyl-tridecanoyl, iso-C14) → CDP-1,2-diisotetradecanoylglycerol (12-methyl-tridecanoyl, iso-C14) + Diphosphate | cytosol | 2.7.7.41 | AQ16_RS21690 or WP_000813584.1 | -
isotetradecanoyl-CDPdiacylglycerolsn-glycerol-3-phosphate 3-phosphatidyltransferase | CDP-1,2-diisotetradecanoylglycerol (12-methyl-tridecanoyl, iso-C14) + Glycerol 3-phosphate → CMP + H+ + Phosphatidylglycerophosphate (12-methyltridecanoyl, iso-C14) | cytosol | 2.7.8.5 | WP_001052965.1 or AQ16_RS21930 | -
isotetradecanoyl-Phosphatidylglycerophosphate phosphohydrolase | H2O + Phosphatidylglycerophosphate (12-methyltridecanoyl, iso-C14) → Phosphatidylglycerol (12-methyltridecanoyl, iso-C14) + phosphate | cytosol | 3.1.3.27 | WP_000665103.1 or (AQ16_RS01750 or AQ16_RS16650 or AQ16_RS06395) | -
isotetradecanoyl-CDPdiacylglycerol-serine O-phosphatidyltransferase | CDP-1,2-diisotetradecanoylglycerol (12-methyl-tridecanoyl, iso-C14) + L-serine → CMP + H+ + Phosphatidylserine (12-methyl-tridecanoyl, iso-C14) | cytosol | 2.7.8.8 | AQ16_RS07940 or WP_000285421.1 or WP_001970466.1 or AQ16_RS05755 | -
isotetradecanoyl-phosphatidylserine decarboxylase | H+ + Phosphatidylserine (12-methyl-tridecanoyl, iso-C14) → CO2 + Phosphatidylethanolamine (12-methyl-tridecanoyl, iso-C14) | cytosol | 4.1.1.65 | AQ16_RS18945 | -
isopentadecanoyl-glycerol-3-phosphate O-acyltransferase | Glycerol 3-phosphate + H+ + fa3coa,Iso-C15:0 CoA Isopentadecanoyl-CoA → 1-isopentadecanoyl-sn-glycerol 3-phosphate (13-methyl-tetradecanoyl, iso-C15) + CoA | cytosol | 2.3.1.15 | (WP_000258966.1 or WP_001980085.1) or (AQ16_RS22890 and AQ16_RS21535) | -
isopentadecanoyl-1-acylglycerol-3-phosphate O-acyltransferase | 1-isopentadecanoyl-sn-glycerol 3-phosphate (13-methyl-tetradecanoyl, iso-C15) + fa3coa,Iso-C15:0 CoA Isopentadecanoyl-CoA → CoA + H+ + 1,2-diisopentadecanoyl-sn-glycerol 3-phosphate (13-methyl-tetradecanoyl, iso-C15) | cytosol | 2.3.1.51 | WP_000616589.1 or WP_001975375.1 or AQ16_RS11920 or AQ16_RS02075 | -
isopentadecanoyl-phosphatidate cytidylyltransferase | CTP + H+ + 1,2-diisopentadecanoyl-sn-glycerol 3-phosphate (13-methyl-tetradecanoyl, iso-C15) → CDP-1,2-diisopentadecanoylglycerol (13-methyl-tetradecanoyl, iso-C15) + Diphosphate | cytosol | 2.7.7.41 | AQ16_RS21690 or WP_000813584.1 | -
isopentadecanoyl-CDPdiacylglycerolsn-glycerol-3-phosphate 3-phosphatidyltransferase | CDP-1,2-diisopentadecanoylglycerol (13-methyl-tetradecanoyl, iso-C15) + Glycerol 3-phosphate → CMP + H+ + Phosphatidylglycerophosphate (13-methyltetradecanoyl, iso-C15) | cytosol | 2.7.8.5 | AQ16_RS21930 or WP_001052965.1 | -
isopentadecanoyl-Phosphatidylglycerophosphate phosphohydrolase | H2O + Phosphatidylglycerophosphate (13-methyltetradecanoyl, iso-C15) → Phosphatidylglycerol (13-methyltetradecanoyl, iso-C15) + phosphate | cytosol | 3.1.3.27 | WP_000665103.1 or (AQ16_RS16650 or AQ16_RS01750 or AQ16_RS06395) | -
isopentadecanoyl-CDPdiacylglycerol-serine O-phosphatidyltransferase | CDP-1,2-diisopentadecanoylglycerol (13-methyl-tetradecanoyl, iso-C15) + L-serine → CMP + H+ + Phosphatidylserine (13-methyl-tetradecanoyl, iso-C15) | cytosol | 2.7.8.8 | WP_000285421.1 or WP_001970466.1 or AQ16_RS07940 or AQ16_RS05755 | -
isopentadecanoyl-phosphatidylserine decarboxylase | H+ + Phosphatidylserine (13-methyl-tetradecanoyl, iso-C15) → CO2 + Phosphatidylethanolamine (13-methyl-tetradecanoyl, iso-C15) | cytosol | 4.1.1.65 | AQ16_RS18945 | -
isohexadecanoyl-glycerol-3-phosphate O-acyltransferase | Glycerol 3-phosphate + H+ + fa6coa,Iso-C16:0 CoA Isohexadecanoyl-CoA → 1-isohexadecanoyl-sn-glycerol 3-phosphate (14-methyl-pentadecanoyl, iso-C16) + CoA | cytosol | 2.3.1.15 | (WP_000258966.1 or WP_001980085.1) or (AQ16_RS21535 and AQ16_RS22890) | -
isohexadecanoyl-1-acylglycerol-3-phosphate O-acyltransferase | 1-isohexadecanoyl-sn-glycerol 3-phosphate (14-methyl-pentadecanoyl, iso-C16) + fa6coa,Iso-C16:0 CoA Isohexadecanoyl-CoA → CoA + H+ + 1,2-diisohexadecanoyl-sn-glycerol 3-phosphate (14-methyl-pentadecanoyl, iso-C16) | cytosol | 2.3.1.51 | WP_000616589.1 or WP_001975375.1 or AQ16_RS02075 or AQ16_RS11920 | -
isohexadecanoyl-phosphatidate cytidylyltransferase | CTP + H+ + 1,2-diisohexadecanoyl-sn-glycerol 3-phosphate (14-methyl-pentadecanoyl, iso-C16) → CDP-1,2-diisohexadecanoylglycerol (14-methyl-pentadecanoyl, iso-C16) + Diphosphate | cytosol | 2.7.7.41 | WP_000813584.1 or AQ16_RS21690 | -
isohexadecanoyl-CDPdiacylglycerolsn-glycerol-3-phosphate 3-phosphatidyltransferase | CDP-1,2-diisohexadecanoylglycerol (14-methyl-pentadecanoyl, iso-C16) + Glycerol 3-phosphate → CMP + H+ + Phosphatidylglycerophosphate (14-methylpentadecanoyl, iso-C16) | cytosol | 2.7.8.5 | WP_001052965.1 or AQ16_RS21930 | -
isohexadecanoyl-Phosphatidylglycerophosphate phosphohydrolase | H2O + Phosphatidylglycerophosphate (14-methylpentadecanoyl, iso-C16) → Phosphatidylglycerol (14-methylpentadecanoyl, iso-C16) + phosphate | cytosol | 3.1.3.27 | WP_000665103.1 or (AQ16_RS01750 or AQ16_RS16650 or AQ16_RS06395) | -
isohexadecanoyl-CDPdiacylglycerol-serine O-phosphatidyltransferase | CDP-1,2-diisohexadecanoylglycerol (14-methyl-pentadecanoyl, iso-C16) + L-serine → CMP + H+ + Phosphatidylserine (14-methyl-pentadecanoyl, iso-C16) | cytosol | 2.7.8.8 | AQ16_RS07940 or WP_001970466.1 or WP_000285421.1 or AQ16_RS05755 | -
isohexadecanoyl-phosphatidylserine decarboxylase | H+ + Phosphatidylserine (14-methyl-pentadecanoyl, iso-C16) → CO2 + Phosphatidylethanolamine (14-methyl-pentadecanoyl, iso-C16) | cytosol | 4.1.1.65 | AQ16_RS18945 | -
isoheptadecanoyl-glycerol-3-phosphate O-acyltransferase | Glycerol 3-phosphate + fa11coa, Iso-C17:0 CoA Isoheptadecanoyl-CoA → 1-isoheptadecanoyl-sn-glycerol 3-phosphate (15-methyl-hexadecanoyl, iso-C17) + CoA | cytosol | 2.3.1.15 | (WP_000258966.1 or WP_001980085.1) or (AQ16_RS22890 and AQ16_RS21535) | -
isoheptadecanoyl-1-acylglycerol-3-phosphate O-acyltransferase | 1-isoheptadecanoyl-sn-glycerol 3-phosphate (15-methyl-hexadecanoyl, iso-C17) + fa11coa, Iso-C17:0 CoA Isoheptadecanoyl-CoA → CoA + 1,2-diisoheptadecanoyl-sn-glycerol 3-phosphate (15-methyl-hexadecanoyl, iso-C17) | cytosol | 2.3.1.51 | WP_001975375.1 or WP_000616589.1 or AQ16_RS02075 or AQ16_RS11920 | -
isoheptadecanoyl-phosphatidate cytidylyltransferase | CTP + H+ + 1,2-diisoheptadecanoyl-sn-glycerol 3-phosphate (15-methyl-hexadecanoyl, iso-C17) → CDP-1,2-diisoheptadecanoylglycerol (15-methyl-hexadecanoyl, iso-C17) + Diphosphate | cytosol | 2.7.7.41 | WP_000813584.1 or AQ16_RS21690 | -
isoheptadecanoyl-CDPdiacylglycerolsn-glycerol-3-phosphate 3-phosphatidyltransferase | CDP-1,2-diisoheptadecanoylglycerol (15-methyl-hexadecanoyl, iso-C17) + Glycerol 3-phosphate → CMP + H+ + Phosphatidylglycerophosphate (15-methyl-hexadecanoyl, iso-C17) | cytosol | 2.7.8.5 | WP_001052965.1 or AQ16_RS21930 | -
isoheptadecanoyl-Phosphatidylglycerophosphate phosphohydrolase | H2O + Phosphatidylglycerophosphate (15-methyl-hexadecanoyl, iso-C17) → Phosphatidylglycerol (15-methyl-hexadecanoyl, iso-C17) + phosphate | cytosol | 3.1.3.27 | WP_000665103.1 or (AQ16_RS01750 or AQ16_RS16650 or AQ16_RS06395) | -
isoheptadecanoyl-CDPdiacylglycerol-serine O-phosphatidyltransferase | CDP-1,2-diisoheptadecanoylglycerol (15-methyl-hexadecanoyl, iso-C17) + L-serine → CMP + H+ + Phosphatidylserine (15-methyl-hexadecanoyl, iso-C17) | cytosol | 2.7.8.8 | WP_001970466.1 or WP_000285421.1 or AQ16_RS07940 or AQ16_RS05755 | -
isoheptadecanoyl-phosphatidylserine decarboxylase | H+ + Phosphatidylserine (15-methyl-hexadecanoyl, iso-C17) → CO2 + Phosphatidylethanolamine (15-methyl-hexadecanoyl, iso-C17) | cytosol | 4.1.1.65 | AQ16_RS18945 | -
isoheptadecanoyl-phosphatidic acid phosphatase | H2O + 1,2-diisoheptadecanoyl-sn-glycerol 3-phosphate (15-methyl-hexadecanoyl, iso-C17) → 1,2-Diisoheptadecanoyl-sn-glycerol + phosphate | cytosol | 3.1.3.4 | - | -
isoheptadecanoyl-Diacylglycerol kinase | 1,2-Diisoheptadecanoyl-sn-glycerol + ATP → ADP + H+ + 1,2-diisoheptadecanoyl-sn-glycerol 3-phosphate (15-methyl-hexadecanoyl, iso-C17) | cytosol | 2.7.1.107 | WP_000715478.1 or AQ16_RS19130 or WP_000977671.1 or WP_001976227.1 | -
glycerol-3-phosphate cytidylyltransferase | CTP + Glycerol 3-phosphate + H+ → CDPglycerol + Diphosphate | cytosol | 2.7.7.39 | AQ16_RS14160 or WP_001978721.1 | -
Glycerol-3-Phosphate Dehydrogenase (NAD) | Glycerol 3-phosphate + NAD+ ⇌ Dihydroxyacetone phosphate + H+ + NADH | cytosol | 1.1.1.94 | (AQ16_RS27440 or AQ16_RS05305) or (AQ16_RS27440 or AQ16_RS05305) | -
Alkaline Phosphatase | Dihydroxyacetone phosphate + H2O → glycerone + phosphate | cytosol | 3.1.3.1 | WP_001970229.1 or WP_038356939.1 or AQ16_RS18905 or WP_033692532.1 or WP_000714933.1 or WP_000454749.1 or WP_001976111.1 or WP_001976017.1 or WP_033692481.1 or AQ16_RS25770 or WP_001977316.1 | -
Acyl-CoA:glycerone-phosphate O-acyltransferase | Acyl coenzyme A + Dihydroxyacetone phosphate ⇌ 1-acylglycerone 3-phosphate(2-) + CoA + H+ | cytosol | - | AQ16_RS13515 or WP_001121520.1 | -
glycerol-3-phosphate dehydrogenase (NADP) | Glycerol 3-phosphate + NADP+ → Dihydroxyacetone phosphate + H+ + NADPH | cytosol | 1.1.1.94 | (AQ16_RS05305 or AQ16_RS27440) or (AQ16_RS27440 or AQ16_RS05305) | -
glycerol-3-phosphate dehydrogenase (ubiquinone-8) | Glycerol 3-phosphate + Ubiquinone-8 → Dihydroxyacetone phosphate + Ubiquinol-8 | cytosol | 1.1.99.5 | WP_001972940.1 or WP_033691150.1 or WP_001979278.1 | -
glycerol-3-phosphate dehydrogenase (menaquinone-8) | Glycerol 3-phosphate + Menaquinone 8 → Dihydroxyacetone phosphate + Menaquinol 8 | cytosol | 1.1.99.5 | AQ16_RS07630 | -
glycerol-3-phosphate dehydrogenase (demethylmenaquinone-8) | 2-Demethylmenaquinone 8 + Glycerol 3-phosphate → 2-Demethylmenaquinol 8 + Dihydroxyacetone phosphate | cytosol | 1.1.99.5 | AQ16_RS07630 | -
glycerol 3 phosphate dehydrogenase FAD irreversible | FAD + Glycerol 3-phosphate → Dihydroxyacetone phosphate + FADH2 | cytosol | - | AQ16_RS07630 or (WP_001972940.1 or WP_033691150.1 or WP_001979278.1) | -
Glycerophosphodiester glycerophosphohydrolase | Glycerophosphodiester + H2O ⇌ Glycerol 3-phosphate + H+ + alcohol | cytosol | - | WP_033691703.1 or WP_033691561.1 | -
Phosphatidylserine syntase (n-C14:0) | CDP-1,2-ditetradecanoylglycerol + L-serine → CMP + H+ + phosphatidylserine (ditetradecanoyl, n-C14:0) | cytosol | 2.7.8.8 | AQ16_RS05755 or WP_000285421.1 or WP_001970466.1 or AQ16_RS07940 | -
Phosphatidylserine decarboxylase (n-C14:0) | H+ + phosphatidylserine (ditetradecanoyl, n-C14:0) → CO2 + phosphatidylethanolamine (ditetradecanoyl, n-C14:0) | cytosol | 4.1.1.65 | AQ16_RS18945 | -
anteisopentadecanoyl-UDP-glucosyltransferase (monoglucosyl) | 1,2-Dianteisopentadecanoyl-sn-glycerol + UDPglucose ⇌ H+ + Monoglucosyl-1,2 dianteisopentadecanoylglycerol + UDP | cytosol | - | AQ16_RS10550 | -
anteisopentadecanoyl-UDP-glucosyltransferase (diglucosyl) | Monoglucosyl-1,2 dianteisopentadecanoylglycerol + UDPglucose ⇌ Diglucosyl-1,2 dianteisopentadecanoylglycerol + H+ + UDP | cytosol | - | AQ16_RS10550 | -
apolipoprotein N acyl transferase | Acetyl-CoA + H2O + 2,3,4,5-Tetrahydrodipicolinate ⇌ N Acetyl L 2 amino 6 oxopimelate + CoA | cytosol | 2.3.1.- | AQ16_RS20890 or WP_000783248.1 | -
CTP:D-fructose-6-phosphate 1-phosphotransferase | CTP + D-Fructose 6-phosphate ⇌ CDP + D-Fructose 1,6-bisphosphate + H+ | cytosol | - | AQ16_RS12990 or WP_000148224.1 or AQ16_RS12985 | -
1,2-Diacyl-3-beta-D-galactosyl-sn-glycerol acylhydrolase | D-Galactosyldiacylglycerol + 2 H2O ⇌ Galactosylglycerol + 2 R total + 2 H+ | cytosol | - | AQ16_RS00435 | -
diacylglycerol kinase (n-C12:0) | 1,2-Diacyl-sn-glycerol (didodecanoyl, n-C12:0) + ATP → ADP + H+ + 1,2-didodecanoyl-sn-glycerol 3-phosphate | cytosol | 2.7.1.107 | WP_001976227.1 or WP_000715478.1 or WP_000977671.1 or AQ16_RS19130 | -
diacylglycerol kinase (n-C14:0) | 1,2-Diacyl-sn-glycerol (ditetradecanoyl, n-C14:0) + ATP → ADP + H+ + 1,2-ditetradecanoyl-sn-glycerol 3-phosphate | cytosol | 2.7.1.107 | WP_000715478.1 or WP_000977671.1 or AQ16_RS19130 or WP_001976227.1 | -
diacylglycerol kinase (n-C14:1) | 1,2-Diacyl-sn-glycerol (ditetradec-7-enoyl, n-C14:1) + ATP → ADP + H+ + 1,2-ditetradec-7-enoyl-sn-glycerol 3-phosphate | cytosol | 2.7.1.107 | WP_001976227.1 or WP_000715478.1 or WP_000977671.1 or AQ16_RS19130 | -
diacylglycerol kinase (n-C16:0) | 1,2-Diacyl-sn-glycerol (dihexadecanoyl, n-C16:0) + ATP → ADP + H+ + 1,2-dihexadecanoyl-sn-glycerol 3-phosphate | cytosol | 2.7.1.107 | WP_001976227.1 or AQ16_RS19130 or WP_000977671.1 or WP_000715478.1 | -
diacylglycerol kinase (n-C16:1) | 1,2-Diacyl-sn-glycerol (dihexadec-9-enoyl, n-C16:1) + ATP → ADP + H+ + 1,2-dihexadec-9-enoyl-sn-glycerol 3-phosphate | cytosol | 2.7.1.107 | WP_001976227.1 or AQ16_RS19130 or WP_000977671.1 or WP_000715478.1 | -
diacylglycerol kinase (n-C18:1) | 1,2-Diacyl-sn-glycerol (dioctadec-11-enoyl, n-C18:1) + ATP → ADP + H+ + 1,2-dioctadec-11-enoyl-sn-glycerol 3-phosphate | cytosol | 2.7.1.107 | AQ16_RS19130 or WP_000977671.1 or WP_000715478.1 or WP_001976227.1 | -
Ethanolamine-Phosphate Cytidylyltransferase | (2-Aminoethyl)phosphonate + CTP + H+ → CMP-2-aminoethylphosphonate + Diphosphate | cytosol | 2.7.7.14 | AQ16_RS18975 | -
Glycerol 1,2-cyclic phosphate 2-glycerophosphohydrolase | Glycerol 1,2-cyclic phosphate + H2O ⇌ DL-Glyceryl 1-phosphate | cytosol | - | WP_033691561.1 or WP_033691703.1 | -
Glycerophosphodiester Phosphodiesterase (Glycerophosphocholine) | sn-Glycero-3-phosphocholine + H2O → Choline + Glycerol 3-phosphate + H+ | cytosol | 3.1.4.2, 3.1.4.46 | (WP_001969428.1 or AQ16_RS19880 or WP_002194840.1 or AQ16_RS13670 or AQ16_RS10005) or (AQ16_RS23440 or AQ16_RS27420) or (WP_033691561.1 or WP_033691703.1) | -
Choline dehydrogenase (NADP) | Choline + NADP+ ⇌ betaine aldehyde + H+ + NADPH | cytosol | - | WP_001969387.1 or AQ16_RS27505 or WP_033692035.1 or WP_033691146.1 or WP_033691708.1 or AQ16_RS18755 or AQ16_RS08915 or AQ16_RS01965 | -
Phosphatidylcholine:Sterol O-Acyltransferase | cholesterol + Phosphatidylcholine → lysophosphatidylcholine + cholesterol ester | cytosol | 2.3.1.43 | WP_001976410.1 or AQ16_RS20150 | -
Lysolecithin 2,3-acylmutase | 2-Acyl-Sn-Glycero-3-Phosphocholine ⇌ lysophosphatidylcholine | cytosol | - | WP_000521483.1 or AQ16_RS12130 | -
Lysoplasmalogen Ethanolamine Phosphohydrolase | 1-(1-Alkenyl)-Sn-Glycero-3-Phosphoethanolamine + H2O → 1-(1-Alkenyl)-Sn-Glycerol + O-phosphonatoethanaminium(1-) + H+ | cytosol | 3.1.4.38 | WP_033691574.1 | -
Phosphoethanolamine Cytidyltransferase | CTP + O-phosphonatoethanaminium(1-) + H+ → CDP-ethanolamine(1-) + Diphosphate | cytosol | 2.7.7.14 | AQ16_RS18975 | -
Alkyl Acylglycerol Phosphoethanolamine Transferase | 1-alkyl 2-acylglycerol + CDP-ethanolamine(1-) + H+ → 1-alkyl 2-acylglycerol 3-phosphoethanolamine + CMP + H2O | cytosol | - | AQ16_RS21230 or WP_000893059.1 | -
anteisopentadecanoyl-Diacylglycerol kinase | 1,2-Dianteisopentadecanoyl-sn-glycerol + ATP → ADP + H+ + 1,2-dianteisopentadecanoyl-sn-glycerol 3-phosphate (12-methyl-tetradecanoyl, anteiso-C15) | cytosol | 2.7.1.107 | WP_001976227.1 or AQ16_RS19130 or WP_000977671.1 or WP_000715478.1 | -
isohexadecanoyl-Diacylglycerol kinase | 1,2-Diisohexadecanoyl-sn-glycerol + ATP → ADP + H+ + 1,2-diisohexadecanoyl-sn-glycerol 3-phosphate (14-methyl-pentadecanoyl, iso-C16) | cytosol | 2.7.1.107 | WP_000715478.1 or WP_000977671.1 or AQ16_RS19130 or WP_001976227.1 | -
isopentadecanoyl-Diacylglycerol kinase | 1,2-Diisopentadecanoyl-sn-glycerol + ATP → ADP + H+ + 1,2-diisopentadecanoyl-sn-glycerol 3-phosphate (13-methyl-tetradecanoyl, iso-C15) | cytosol | 2.7.1.107 | WP_001976227.1 or WP_000715478.1 or AQ16_RS19130 or WP_000977671.1 | -
isotetradecanoyl-Diacylglycerol kinase | 1,2-Diisotetradecanoyl-sn-glycerol + ATP → ADP + H+ + 1,2-diisotetradecanoyl-sn-glycerol 3-phosphate (12-methyl-tridecanoyl, iso-C14) | cytosol | 2.7.1.107 | WP_001976227.1 or WP_000715478.1 or AQ16_RS19130 or WP_000977671.1 | -
Lysophospholipase L1 (2-acylglycerophosphoethanolamine, n-C12:0) | 1-Acyl-sn-glycero-3-phosphoethanolamine (n-C12:0) + H2O → laurate + sn-Glycero-3-phosphoethanolamine + H+ | cytosol | 3.1.1.5 | AQ16_RS16660 or AQ16_RS03750 | -
Glycerophosphodiester phosphodiesterase (Glycerophosphoethanolamine) | sn-Glycero-3-phosphoethanolamine + H2O → Ethanolamine + Glycerol 3-phosphate + H+ | cytosol | 3.1.4.46 | (AQ16_RS10005 or WP_001969428.1 or WP_002194840.1 or AQ16_RS13670 or AQ16_RS19880) or (AQ16_RS23440 or AQ16_RS27420) or (WP_033691561.1 or WP_033691703.1) | -
Lysophospholipase L1 (2-acylglycerophosphoethanolamine, n-C14:0) | 1-Acyl-sn-glycero-3-phosphoethanolamine (n-C14:0) + H2O → sn-Glycero-3-phosphoethanolamine + H+ + tetradecanoate (n-C14:0) | cytosol | 3.1.1.5 | AQ16_RS16660 or AQ16_RS03750 | -
Lysophospholipase L1 (2-acylglycerophosphoethanolamine, n-C14:1) | 1-Acyl-sn-glycero-3-phosphoethanolamine (n-C14:1) + H2O → sn-Glycero-3-phosphoethanolamine + H+ + tetradecenoate (n-C14:1) | cytosol | 3.1.1.5 | AQ16_RS16660 or AQ16_RS03750 | -
Lysophospholipase L1 (2-acylglycerophosphoethanolamine, n-C16:0) | 1-Acyl-sn-glycero-3-phosphoethanolamine (n-C16:0) + H2O → sn-Glycero-3-phosphoethanolamine + H+ + Hexadecanoate (n-C16:0) | cytosol | 3.1.1.5 | AQ16_RS03750 or AQ16_RS16660 | -
Lysophospholipase L1 (2-acylglycerophosphoethanolamine, n-C16:1) | 1-Acyl-sn-glycero-3-phosphoethanolamine (n-C16:1) + H2O → sn-Glycero-3-phosphoethanolamine + H+ + Hexadecenoate (n-C16:1) | cytosol | 3.1.1.5 | AQ16_RS03750 or AQ16_RS16660 | -
Lysophospholipase L1 (2-acylglycerophosphoethanolamine, n-C18:0) | 1-Acyl-sn-glycero-3-phosphoethanolamine (n-C18:0) + H2O → sn-Glycero-3-phosphoethanolamine + H+ + octadecanoate (n-C18:0) | cytosol | 3.1.1.5 | AQ16_RS16660 or AQ16_RS03750 | -
Lysophospholipase L1 (2-acylglycerophosphoethanolamine, n-C18:1) | 1-Acyl-sn-glycero-3-phosphoethanolamine (n-C18:1) + H2O → sn-Glycero-3-phosphoethanolamine + H+ + octadecenoate (n-C18:1) | cytosol | 3.1.1.5 | AQ16_RS16660 or AQ16_RS03750 | -
Lysophospholipase L1 (2-acylglycerophosphoglycerol, n-C12:0) | 1-Acyl-sn-glycero-3-phosphoglycerol (n-C12:0) + H2O → laurate + Glycerophosphoglycerol + H+ | cytosol | 3.1.1.5 | AQ16_RS16660 or AQ16_RS03750 | -
Glycerophosphodiester phosphodiesterase (Glycerophosphoglycerol) | Glycerophosphoglycerol + H2O → Glycerol 3-phosphate + Glycerol + H+ | cytosol | 3.1.4.46 | (AQ16_RS10005 or WP_002194840.1 or AQ16_RS19880 or AQ16_RS13670 or WP_001969428.1) or (AQ16_RS27420 or AQ16_RS23440) | -
Lysophospholipase L1 (2-acylglycerophosphoglycerol, n-C14:0) | 1-Acyl-sn-glycero-3-phosphoglycerol (n-C14:0) + H2O → Glycerophosphoglycerol + H+ + tetradecanoate (n-C14:0) | cytosol | 3.1.1.5 | AQ16_RS03750 or AQ16_RS16660 | -
Lysophospholipase L1 (2-acylglycerophosphoglycerol, n-C14:1) | 1-Acyl-sn-glycero-3-phosphoglycerol (n-C14:1) + H2O → Glycerophosphoglycerol + H+ + tetradecenoate (n-C14:1) | cytosol | 3.1.1.5 | AQ16_RS03750 or AQ16_RS16660 | -
Lysophospholipase L1 (2-acylglycerophosphoglycerol, n-C16:0) | 1-Acyl-sn-glycero-3-phosphoglycerol (n-C16:0) + H2O → Glycerophosphoglycerol + H+ + Hexadecanoate (n-C16:0) | cytosol | 3.1.1.5 | AQ16_RS16660 or AQ16_RS03750 | -
Lysophospholipase L1 (2-acylglycerophosphoglycerol, n-C16:1) | 1-Acyl-sn-glycero-3-phosphoglycerol (n-C16:1) + H2O → Glycerophosphoglycerol + H+ + Hexadecenoate (n-C16:1) | cytosol | 3.1.1.5 | AQ16_RS16660 or AQ16_RS03750 | -
Lysophospholipase L1 (2-acylglycerophosphoglycerol, n-C18:0) | 1-Acyl-sn-glycero-3-phosphoglycerol (n-C18:0) + H2O → Glycerophosphoglycerol + H+ + octadecanoate (n-C18:0) | cytosol | 3.1.1.5 | AQ16_RS03750 or AQ16_RS16660 | -
Lysophospholipase L1 (2-acylglycerophosphoglycerol, n-C18:1) | 1-Acyl-sn-glycero-3-phosphoglycerol (n-C18:1) + H2O → Glycerophosphoglycerol + H+ + octadecenoate (n-C18:1) | cytosol | 3.1.1.5 | AQ16_RS03750 or AQ16_RS16660 | -
Lysophospholipase L2 (2-acylglycerophosphotidate, n-C12:0) | 2-dodecanoyl-sn-glycerol 3-phosphate + H2O → laurate + Glycerol 3-phosphate + 2 H+ | cytosol | 3.1.1.5 | AQ16_RS03750 or AQ16_RS16660 | -
Lysophospholipase L2 (2-acylglycerophosphotidate, n-C14:0) | 2-tetradecanoyl-sn-glycerol 3-phosphate + H2O → Glycerol 3-phosphate + 2 H+ + tetradecanoate (n-C14:0) | cytosol | 3.1.1.5 | AQ16_RS03750 or AQ16_RS16660 | -
Lysophospholipase L2 (2-acylglycerophosphotidate, n-C14:1) | 2-tetradec-7-enoyl-sn-glycerol 3-phosphate + H2O → Glycerol 3-phosphate + 2 H+ + tetradecenoate (n-C14:1) | cytosol | 3.1.1.5 | AQ16_RS03750 or AQ16_RS16660 | -
Lysophospholipase L2 (2-acylglycerophosphotidate, n-C16:0) | 2-hexadecanoyl-sn-glycerol 3-phosphate + H2O → Glycerol 3-phosphate + 2 H+ + Hexadecanoate (n-C16:0) | cytosol | 3.1.1.5 | AQ16_RS16660 or AQ16_RS03750 | -
Lysophospholipase L2 (2-acylglycerophosphotidate, n-C16:1) | 2-hexadec-9-enoyl-sn-glycerol 3-phosphate + H2O → Glycerol 3-phosphate + 2 H+ + Hexadecenoate (n-C16:1) | cytosol | 3.1.1.5 | AQ16_RS16660 or AQ16_RS03750 | -
Lysophospholipase L2 (2-acylglycerophosphotidate, n-C18:0) | 2-octadecanoyl-sn-glycerol 3-phosphate + H2O → Glycerol 3-phosphate + 2 H+ + octadecanoate (n-C18:0) | cytosol | 3.1.1.5 | AQ16_RS03750 or AQ16_RS16660 | -
Lysophospholipase L2 (2-acylglycerophosphotidate, n-C18:1) | 2-octadec-11-enoyl-sn-glycerol 3-phosphate + H2O → Glycerol 3-phosphate + 2 H+ + octadecenoate (n-C18:1) | cytosol | 3.1.1.5 | AQ16_RS16660 or AQ16_RS03750 | -
Lysophospholipase L2 (2-acylglycerophosphoethanolamine, n-C12:0) | 2-Acyl-sn-glycero-3-phosphoethanolamine (n-C12:0) + H2O → laurate + sn-Glycero-3-phosphoethanolamine + H+ | cytosol | 3.1.1.5 | AQ16_RS16660 or AQ16_RS03750 | -
Lysophospholipase L2 (2-acylglycerophosphoethanolamine, n-C14:0) | 2-Acyl-sn-glycero-3-phosphoethanolamine (n-C14:0) + H2O → sn-Glycero-3-phosphoethanolamine + H+ + tetradecanoate (n-C14:0) | cytosol | 3.1.1.5 | AQ16_RS16660 or AQ16_RS03750 | -
Lysophospholipase L2 (2-acylglycerophosphoethanolamine, n-C14:1) | 2-Acyl-sn-glycero-3-phosphoethanolamine (n-C14:1) + H2O → sn-Glycero-3-phosphoethanolamine + H+ + tetradecenoate (n-C14:1) | cytosol | 3.1.1.5 | AQ16_RS16660 or AQ16_RS03750 | -
Lysophospholipase L2 (2-acylglycerophosphoethanolamine, n-C16:0) | 2-Acyl-sn-glycero-3-phosphoethanolamine (n-C16:0) + H2O → sn-Glycero-3-phosphoethanolamine + H+ + Hexadecanoate (n-C16:0) | cytosol | 3.1.1.5 | AQ16_RS16660 or AQ16_RS03750 | -
Lysophospholipase L2 (2-acylglycerophosphoethanolamine, n-C16:1) | 2-Acyl-sn-glycero-3-phosphoethanolamine (n-C16:1) + H2O → sn-Glycero-3-phosphoethanolamine + H+ + Hexadecenoate (n-C16:1) | cytosol | 3.1.1.5 | AQ16_RS03750 or AQ16_RS16660 | -
Lysophospholipase L2 (2-acylglycerophosphoethanolamine, n-C18:0) | 2-Acyl-sn-glycero-3-phosphoethanolamine (n-C18:0) + H2O → sn-Glycero-3-phosphoethanolamine + H+ + octadecanoate (n-C18:0) | cytosol | 3.1.1.5 | AQ16_RS16660 or AQ16_RS03750 | -
Lysophospholipase L2 (2-acylglycerophosphoethanolamine, n-C18:1) | 2-Acyl-sn-glycero-3-phosphoethanolamine (n-C18:1) + H2O → sn-Glycero-3-phosphoethanolamine + H+ + octadecenoate (n-C18:1) | cytosol | 3.1.1.5 | AQ16_RS16660 or AQ16_RS03750 | -
Lysophospholipase L2 (2-acylglycerophosphoglycerol, n-C12:0) | 2-Acyl-sn-glycero-3-phosphoglycerol (n-C12:0) + H2O → laurate + Glycerophosphoglycerol + H+ | cytosol | 3.1.1.5 | AQ16_RS16660 or AQ16_RS03750 | -
Lysophospholipase L2 (2-acylglycerophosphoglycerol, n-C14:0) | 2-Acyl-sn-glycero-3-phosphoglycerol (n-C14:0) + H2O → Glycerophosphoglycerol + H+ + tetradecanoate (n-C14:0) | cytosol | 3.1.1.5 | AQ16_RS16660 or AQ16_RS03750 | -
Lysophospholipase L2 (2-acylglycerophosphoglycerol, n-C14:1) | 2-Acyl-sn-glycero-3-phosphoglycerol (n-C14:1) + H2O → Glycerophosphoglycerol + H+ + tetradecenoate (n-C14:1) | cytosol | 3.1.1.5 | AQ16_RS03750 or AQ16_RS16660 | -
Lysophospholipase L2 (2-acylglycerophosphoglycerol, n-C16:0) | 2-Acyl-sn-glycero-3-phosphoglycerol (n-C16:0) + H2O → Glycerophosphoglycerol + H+ + Hexadecanoate (n-C16:0) | cytosol | 3.1.1.5 | AQ16_RS16660 or AQ16_RS03750 | -
Lysophospholipase L2 (2-acylglycerophosphoglycerol, n-C16:1) | 2-Acyl-sn-glycero-3-phosphoglycerol (n-C16:1) + H2O → Glycerophosphoglycerol + H+ + Hexadecenoate (n-C16:1) | cytosol | 3.1.1.5 | AQ16_RS16660 or AQ16_RS03750 | -
Lysophospholipase L2 (2-acylglycerophosphoglycerol, n-C18:0) | 2-Acyl-sn-glycero-3-phosphoglycerol (n-C18:0) + H2O → Glycerophosphoglycerol + H+ + octadecanoate (n-C18:0) | cytosol | 3.1.1.5 | AQ16_RS03750 or AQ16_RS16660 | -
Lysophospholipase L2 (2-acylglycerophosphoglycerol, n-C18:1) | 2-Acyl-sn-glycero-3-phosphoglycerol (n-C18:1) + H2O → Glycerophosphoglycerol + H+ + octadecenoate (n-C18:1) | cytosol | 3.1.1.5 | AQ16_RS16660 or AQ16_RS03750 | -
CTP:N-methylethanolamine-phosphate cytidylyltransferase | N-methylethanolaminium phosphate(1-) + CTP + H+ ⇌ CDP-N-methylethanolamine + Diphosphate | cytosol | - | WP_000288291.1 or AQ16_RS12545 | -